Miscellaneous in Pseudomonas aeruginosa PADK2 CF510
Subsystem of AGORA2 Pseudomonas aeruginosa PADK2 CF510, a genome-scale metabolic model of Pseudomonas aeruginosa PADK2 CF510, version 2.01. It holds 18 reactions and 54 genes.
Reactions are grouped by the subsystem they have in other AGORA2 strains.

1. alpha-amino acid:NADP+ oxidoreductase (deaminating)
   alpha-Amino acid + H2O + NADP+ <-> 2-Oxocarboxylate + NADPH + Ammonium  (cytoplasm)
   Genes: CF510_RS50640 or WP_003091859.1

2. L-amino-aicd:NAD+ oxidoreductase (deaminating)
   H2O + L-2-Amino acid + NAD+ <-> 2-Oxocarboxylate + NADH + Ammonium  (cytoplasm)
   Genes: CF510_RS50640 or WP_003091859.1

3. Amide hydrolase
   Amide + H2O <-> R total + Ammonium  (cytoplasm)
   Genes: WP_003117177.1 or CF510_RS57030 or CF510_RS46510 or WP_003100077.1 or CF510_RS49825 or CF510_RS61800 or CF510_RS58685

4. cyclic 2,3-diphosphoglycerate synthase
   2,3-bisphosphonato-D-glycerate(5-) + ATP + H+ <-> ADP + Cyclic 2,3-bisphospho-D-glycerate + phosphate  (cytoplasm)
   Genes: WP_003092346.1 or CF510_RS49690

5. D-Glyceraldehyde 3-phosphate phosphatase
   L-arginine + Glyceraldehyde 3-phosphate <-> H+ + L-N2-(2-Carboxyethyl)arginine + phosphate  (cytoplasm)
   Genes: CF510_RS36285 or WP_003094332.1

6. Carboxylic Acid Dissociation, EC 4.2.1.1
   CO2 + H2O <-> H+ + Bicarbonate  (cytoplasm)
   Genes: WP_003107081.1 or CF510_RS63005 or WP_003095021.1 or CF510_RS48680 or CF510_RS58555 or WP_003117765.1 or WP_003083701.1

7. Peptidylproline Cis-Trans-Isomerase, EC 5.2.1.8
   Peptidylproline-(Omega=0) <-> Peptidylproline-(Omega=180)  (cytoplasm)
   Genes: WP_003118482.1

8. Methylated-DNA-[Protein]-Cysteine S-Methyltransferase, EC 2.1.1.63
   Protein-L-Cysteine + Dna-Containing-6-O-Methylguanine <-> Protein-S-Methyl-L-Cysteine + Dna-Containing-Guanine  (cytoplasm)
   Genes: WP_003106082.1 or CF510_RS40685

9. S-Adenosyl-L-Methionine:2- (3-Carboxy-3-Aminopropyl)-L-Histidine Methyltransferase, EC 2.1.1.98
   Peptide-2-[3-Carboxy-3-(Methylammonio)Propyl]-L-Histidine + S-Adenosyl-L-homocysteine + H+ <-> Peptide-2-(3-Carboxy-3-Aminopropyl)-L-Histidine + S-Adenosyl-L-methionine  (cytoplasm)
   Genes: WP_003118341.1 or WP_003118036.1 or WP_003118347.1 or WP_003118327.1 or WP_003101947.1

10. alcohol:NAD+ oxidoreductase
   2-Hydroxymethylnaphthalene + NAD+ <-> 2-Naphthaldehyde + H+ + NADH  (cytoplasm)
   Genes: WP_003116876.1 or CF510_RS0131835 or WP_003113749.1 or WP_003117413.1 or CF510_RS47875 or CF510_RS48515 or WP_014834086.1 or CF510_RS51570 or WP_003118209.1 or CF510_RS56930 or CF510_RS54245

11. alcohol:NAD+ oxidoreductase
   1-Hydroxymethylnaphthalene + NAD+ <-> 1-Naphthaldehyde + H+ + NADH  (cytoplasm)
   Genes: WP_003116876.1 or WP_003113749.1 or CF510_RS0131835 or WP_003117413.1 or CF510_RS47875 or CF510_RS48515 or CF510_RS51570 or WP_014834086.1 or CF510_RS56930 or WP_003118209.1 or CF510_RS54245

12. NAD+:peptide-diphthamide N-(ADP-D-ribosyl)transferase
   NAD+ + Peptide diphthamide <-> H+ + Nicotinamide + Peptide N-(ADP-D-ribosyl)diphthamide  (cytoplasm)
   Genes: CF510_RS36645

13. primary_alcohol:NAD+ oxidoreductase
   Primary alcohol + NAD+ <-> Aldehyde + H+ + NADH  (cytoplasm)
   Genes: WP_003117413.1 or WP_003116876.1 or CF510_RS0131835 or WP_003113749.1 or WP_003118209.1 or CF510_RS56930 or CF510_RS54245 or CF510_RS47875 or CF510_RS48515 or CF510_RS51570 or WP_014834086.1

14. Aldehyde:oxygen oxidoreductase
   Aldehyde + H2O + O2 -> R total + Hydrogen peroxide + H+  (cytoplasm)
   Genes: WP_003116296.1

15. [Acetyl-CoA carboxylase] phosphate phosphohydrolase
   [Acetyl-CoA carboxylase] phosphate + H2O <-> [Acetyl-CoA carboxylase] + H+ + phosphate  (cytoplasm)
   Genes: WP_003107241.1 or WP_003109842.1 or WP_003118289.1

16. Peroxidase (Multiple Substrates), EC 1.11.1.21, 1.11.1.6, 1.11.1.7
   Hydrogen peroxide + methanol -> formaldehyde + 2 H2O  (cytoplasm)
   Genes: CF510_RS58950 or CF510_RS44505 or WP_003117388.1 or CF510_RS37115 or CF510_RS48270 or WP_003118150.1 or WP_003094881.1 or WP_003092073.1 or WP_003102302.1 or WP_003099129.1

17. Secondary_alcohol:NAD+ oxidoreductase
   Secondary alcohol + NAD+ <-> H+ + Ketone + NADH  (cytoplasm)
   Genes: CF510_RS0131835 or WP_003113749.1 or WP_003116876.1 or WP_003117413.1 or WP_014834086.1 or CF510_RS51570 or CF510_RS47875 or CF510_RS48515 or CF510_RS54245 or WP_003118209.1 or CF510_RS56930

18. (S)-Methylmalonate Semialdehyde:Oxygen Oxidoreductase Valine, Leucine And Isoleucine Degradation, EC 1.2.3.1
   Methylmalonate + Hydrogen peroxide + H+ <-> 2-methyl-3-oxopropanoate + H2O + O2  (cytoplasm)
   Genes: WP_003116296.1

Genes: CF510_RS50640, WP_003091859.1, WP_003116296.1, WP_003117177.1, CF510_RS57030, CF510_RS46510, WP_003100077.1, CF510_RS49825, CF510_RS61800, CF510_RS58685, WP_003092346.1, CF510_RS49690, CF510_RS36285, WP_003094332.1, WP_003107081.1, CF510_RS63005, WP_003095021.1, CF510_RS48680, CF510_RS58555, WP_003117765.1, WP_003083701.1, WP_003118482.1, WP_003106082.1, CF510_RS40685, WP_003118341.1, WP_003118036.1, WP_003118347.1, WP_003118327.1, WP_003101947.1, WP_003116876.1, CF510_RS0131835, WP_003113749.1, WP_003117413.1, CF510_RS47875, CF510_RS48515, WP_014834086.1, CF510_RS51570, WP_003118209.1, CF510_RS56930, CF510_RS54245, CF510_RS36645, WP_003107241.1, WP_003109842.1, WP_003118289.1, CF510_RS58950, CF510_RS44505, WP_003117388.1, CF510_RS37115, CF510_RS48270, WP_003118150.1, WP_003094881.1, WP_003092073.1, WP_003102302.1, WP_003099129.1